SRR9205544.asm1 (Gibbons-Lab/2021_microbiome_course_data): Reactions with no subsystem
Organism: an organism or community that the file does not name
46 reactions and 32 genes.

- NADH + Phenylacetaldehyde <=> NAD+ + Phenylethyl alcohol in the cytosol. Aryl alcohol dehydrogenase, no gene assigned.
- 3'-Phosphoadenylylselenate + Reduced thioredoxin => 2 H+ + Adenosine 3',5'-bisphosphate + Selenite + Oxidized thioredoxin in the cytosol. Phosphoadenylyl selenate reductase  thioredoxin, encoded by k141_51_107 or k141_99_127.
- 5-amino-1-(5-phospho-D-ribosyl)imidazole + S-Adenosyl-L-methionine => 4-Amino-2-methyl-5-phosphomethylpyrimidine + Carbon monoxide + 5'-Deoxyadenosine + Formate + H+ + L-Methionine in the cytosol. Phosphomethylpyrimidine synthase, encoded by k141_28_170.
- 4-Amino-2-methyl-5-phosphomethylpyrimidine + ATP => 2-Methyl-4-amino-5-hydroxymethylpyrimidine diphosphate + ADP + H+ in the cytosol. 4-amino-5-hydroxymethyl-2-methylpyrimidine 5-phosphotransferase (ATP), no gene assigned.
- 0.000223 10-Formyltetrahydrofolate + 0.513689 L-Alanine + 0.000223 S-Adenosyl-L-methionine + 0.295792 L-Arginine + 0.241055 L-Asparagine + 0.241055 L-Aspartate + 54.1248 ATP + 0.005205 Calcium + 0.005205 Chloride + 0.000576 CoA + 0.0001 Co2+ + 0.133508 CTP + 0.000709 Copper + 0.09158 L-Cysteine + 0.026166 DATP + 0.027017 DCTP + 0.027017 DGTP + 0.026166 DTTP + 0.000223 FAD + 0.006715 Fe2+ + 0.007808 Iron (Fe3+) + 0.26316 L-Glutamine + 0.26316 L-Glutamate + 0.612638 Glycine + 0.215096 GTP + 48.6015 H2O + 0.094738 L-Histidine + 0.290529 L-Isoleucine + 0.195193 Potassium + 0.450531 L-Leucine + 0.343161 L-Lysine + 0.153686 L-Methionine + 0.008675 Magnesium + 0.000223 5,10-Methylenetetrahydrofolate + 0.000691 Manganese + 0.0001 Menaquinol 8 + 0.001831 NAD+ + 0.000447 NADP+ + 0.185265 L-Phenylalanine + 0.221055 L-Proline + 0.000223 Pyridoxal 5'-phosphate + 0.000223 Riboflavin C17H20N4O6 + 0.215792 L-Serine + 0.004338 Sulfate + 0.000223 5,6,7,8-Tetrahydrofolate + 0.000223 Thiamine diphosphate + 0.253687 L-Threonine + 0.056843 L-Tryptophan + 0.137896 L-Tyrosine + 0.1 Undecaprenyl-diphospho-N-acetylmuramoyl-(N-acetylglucosamine)-L-ala-D-glu-meso-2,6-diaminopimeloyl-D-ala-D-ala + 0.144104 UTP + 0.423162 L-Valine + 0.000341 Zinc => 53.95 ADP + 53.95 H+ + 53.9457 Phosphate + 0.773903 Diphosphate in the cytosol. Biomass reaction, no gene assigned.
- Chorismate + Ammonia => Anthranilate + H2O + Pyruvate in the cytosol. Anthranilate synthase (NH3), encoded by k141_28_277 and k141_28_278.
- 2 H+ + Pyruvate + Thiamine diphosphate => 2-(alpha-Hydroxyethyl)thiamine diphosphate + CO2 in the cytosol. Pyruvate acetaldehydetransferase (decarboxylating), encoded by k141_7_43 and k141_92_96.
- 2-(alpha-Hydroxyethyl)thiamine diphosphate + 2-Oxobutanoate => (S)-2-Aceto-2-hydroxybutanoate + H+ + Thiamine diphosphate in the cytosol. 2-aceto-2-hydroxybutanoate synthase, encoded by k141_7_43 and k141_92_96.
- 2-(alpha-Hydroxyethyl)thiamine diphosphate <=> Acetaldehyde + Thiamine diphosphate in the cytosol. PDC, no gene assigned.
- 2-(alpha-Hydroxyethyl)thiamine diphosphate + Pyruvate => (S)-2-Acetolactate + H+ + Thiamine diphosphate in the cytosol. Acetolactate synthase, encoded by k141_7_43 and k141_92_96.
- 2 H+ + NADH + Ammonia + Pyruvate => L-Alanine + H2O + NAD+ in the cytosol. L-alanine dehydrogenase, encoded by k141_100_194.
- L-Aspartate + H2O + O2 => Hydrogen peroxide + H+ + Ammonia + Oxaloacetate in the cytosol. L-aspartate oxidase (deaminating; oxaloacetate), encoded by k141_104_43.
- 2 Hydrogen peroxide => 2 H2O + O2 in the periplasm. Catalase  periplasm, encoded by k141_100_36.
- ATP + Ammonia + UTP => ADP + CTP + H+ + Phosphate in the cytosol. CTP synthase (NH3), encoded by k141_28_217.
- N2-Formyl-N1-(5-phospho-D-ribosyl)glycinamide + 2 H+ + 5,6,7,8-Tetrahydrofolate => N1-(5-Phospho-D-ribosyl)glycinamide + H2O + 5,10-Methenyltetrahydrofolate in the cytosol. FGFT, encoded by k141_14_43 or k141_88_59.
- Flavodoxin (oxidized) - obsolete + H+ + NADPH => Flavodoxin (reduced) - obsolete + NADP+ in the cytosol. Flavodoxin reductase (NADPH) (EC 1.19.1.1), encoded by k141_15_40 or k141_28_293.
- D-Galactose <=> Alpha D galactose in the cytosol. Aldose 1 epimerase, encoded by k141_31_53.
- Alpha D galactose + ATP => ADP + Alpha-D-Galactose 1-phosphate + H+ in the cytosol. Galactokinase, encoded by k141_15_20.
- ATP + L-Glutamate + Ammonia => ADP + L-Glutamine + Phosphate in the cytosol. Glutamine synthetase, encoded by k141_14_114 or k141_91_80.
- ATP + L-Glutamate + TRNA (Glu) => AMP + L-Glutamyl-tRNA(Glu) + Diphosphate in the cytosol. Glutamyl tRNA synthetase, encoded by k141_26_71.
- Glutaredoxin (oxidized) + 2 Reduced glutathione => Glutaredoxin (reduced) + Oxidized glutathione in the cytosol. Glutaredoxin reductase (EC 1.8.4.2), no gene assigned.
- L-Histidinol + NAD+ => 2 H+ + L-Histidinal + NADH in the cytosol. Histidinol dehydrogenase, encoded by k141_83_152.
- H2O + L-Histidinal + NAD+ => H+ + L-Histidine + NADH in the cytosol. Histidinal dehydrogenase, encoded by k141_83_152.
- 2-C-methyl-D-erythritol 2,4-cyclodiphosphate + 2 Reduced ferredoxin + H+ => 2 Oxidized ferredoxin + 1-hydroxy-2-methyl-2-(E)-butenyl 4-diphosphate + H2O in the cytosol. 2C-methyl-D-erythritol 2,4 cyclodiphosphate dehydratase (FRDX), encoded by k141_31_34.
- Hydrogen peroxide + H+ + NADH => 2 H2O + NAD+ in the cytosol. NADH peroxidase (EC 1.11.1.1), encoded by k141_51_203 or (k141_100_48 and k141_100_49).
- H+ + NADH + O2 => Hydrogen peroxide + NAD+ in the cytosol. NADH oxidase (EC 1.6.3.1, 1.6.3.3), encoded by k141_51_203.
- H+ + O-Succinylbenzoyl-CoA => 1,4-Dihydroxy-2-naphthoyl-CoA + H2O in the cytosol. Naphthoate synthase a, encoded by k141_100_87.
- 1,4-Dihydroxy-2-naphthoyl-CoA + H2O => CoA + 1,4-Dihydroxy-2-naphthoate + H+ in the cytosol. Naphthoate synthase b, no gene assigned.
- NAD+ + O-Phospho-4-hydroxy-L-threonine => 2-Amino-3-oxo-4-phosphonooxybutyrate + H+ + NADH in the cytosol. Pyrodoxine-5-phosphate synthase a, encoded by k141_91_118.
- 2-Amino-3-oxo-4-phosphonooxybutyrate + H+ => 3-Amino-2-oxopropyl phosphate + CO2 in the cytosol. Pyrodoxine-5-phosphate synthase b, no gene assigned.
- 3-Amino-2-oxopropyl phosphate + 1-deoxy-D-xylulose 5-phosphate <=> 2 H2O + H+ + Pyridoxine 5'-phosphate + Phosphate in the cytosol. Pyrodoxine-5-phosphate synthase c, encoded by k141_68_40.
- S-Adenosyl-L-methionine + ATP + L-Cysteine + 1-deoxy-D-xylulose 5-phosphate + NADPH + L-Tyrosine => 4-Methyl-5-(2-phosphoethyl)-thiazole + L-Alanine + AMP + CO2 + 4-Cresol + 5'-Deoxyadenosine + 2 H2O + H+ + L-Methionine + NADP+ + Diphosphate in the cytosol. Thiazole phosphate synthesis, encoded by k141_28_169.
- C'-(3-Indolyl)-glycerol 3-phosphate => Glyceraldehyde 3-phosphate + Indole in the cytosol. Tryptophan synthase, encoded by k141_28_276 and k141_28_282.
- Indole + L-Serine <=> H2O + L-Tryptophan in the cytosol. Tryptophan synthase, encoded by k141_28_276 and k141_28_282.
- Indolepyruvate + L-Phenylalanine <=> Phenylpyruvate + L-Tryptophan in the cytosol. Aromatic amino acid aminotransferase phenylalanine, encoded by k141_51_186.
- 4-Methyl-2-oxopentanoate + L-Phenylalanine <=> L-Leucine + Phenylpyruvate in the cytosol. Aromatic amino acid aminotransferase phenylalanine, encoded by k141_51_186.
- 4-Methyl-2-oxopentanoate + L-Tryptophan <=> Indolepyruvate + L-Leucine in the cytosol. Aromatic amino acid aminotransferase tryptophan, encoded by k141_51_186.
- (S)-3-Methyl-2-oxopentanoate + L-Tryptophan <=> L-Isoleucine + Indolepyruvate in the cytosol. Aromatic amino acid aminotransferase tryptophan, encoded by k141_51_186.
- (S)-3-Methyl-2-oxopentanoate + L-Phenylalanine <=> L-Isoleucine + Phenylpyruvate in the cytosol. Aromatic amino acid aminotransferase phenylalanine, encoded by k141_51_186.
- (S)-3-Methyl-2-oxopentanoate + L-Tyrosine <=> 3-(4-Hydroxyphenyl)pyruvate + L-Isoleucine in the cytosol. Aromatic amino acid aminotransferase tyrosine, encoded by k141_51_186.
- 4-Methyl-2-oxopentanoate + L-Tyrosine <=> 3-(4-Hydroxyphenyl)pyruvate + L-Leucine in the cytosol. Aromatic amino acid aminotransferase tyrosine, encoded by k141_51_186.
- Phenylpyruvate + L-Tyrosine <=> 3-(4-Hydroxyphenyl)pyruvate + L-Phenylalanine in the cytosol. Aromatic amino acid aminotransferase tyrosine, encoded by k141_51_186.
- Indolepyruvate + L-Tyrosine <=> 3-(4-Hydroxyphenyl)pyruvate + L-Tryptophan in the cytosol. Aromatic amino acid aminotransferase tyrosine, encoded by k141_51_186.
- H2O + Urea => CO2 + 2 Ammonia in the cytosol. Urease, no gene assigned.
- Glyoxylate + 2 H+ + NADH + Ammonia => Glycine + H2O + NAD+ in the cytosol. Glycine oxidoreductase (NADH), encoded by k141_100_194.
- Glycine + H2O + O2 => Glyoxylate + Hydrogen peroxide + H+ + Ammonia in the cytosol. Glycine oxidase, encoded by k141_28_169.

Genes: k141_7_43, k141_92_96, k141_51_107, k141_99_127, k141_28_170, k141_100_194, k141_28_277, k141_28_278, k141_104_43, k141_100_36, k141_28_217, k141_14_43, k141_88_59, k141_15_40, k141_28_293, k141_15_20, k141_31_53, k141_14_114, k141_91_80, k141_26_71, k141_28_169, k141_83_152, k141_31_34, k141_51_203, k141_100_48, k141_100_49, k141_100_87, k141_91_118, k141_68_40, k141_28_276, k141_28_282, k141_51_186